Valine, leucine, and isoleucine metabolism in Achromobacter xylosoxidans
Subsystem of Achromobacter xylosoxidans GCA_900009125.1 (cristalzucsd/Achromobacter_xylosoxidans), a genome-scale metabolic model of Achromobacter xylosoxidans. It holds 16 reactions and 21 genes.
The model file names no subsystems; reactions are grouped by the subsystem or pathway that their identifiers have in BiGG, VMH, KEGG or MetaCyc, so a group may be only a fragment of its pathway.

1. 3-isopropylmalate dehydrogenase (IPMD), EC 1.1.1.85
   NAD+ + 3-Carboxy-2-hydroxy-4-methylpentanoate → H+ + NADH + 3-Carboxy-4-methyl-2-oxopentanoate  (cytoplasm)
   Genes: G_CUR74584__46__1 or G_CUR74297__46__1

2. 2-Oxo-4-methyl-3-carboxypentanoate decarboxylation (OMCDC), EC 1.1.1.85
   H+ + 3-Carboxy-4-methyl-2-oxopentanoate → 4-Methyl-2-oxopentanoate + CO2  (cytoplasm)
   Genes: G_CUR74584__46__1

3. Leucine transaminase (LEUTAi), EC 2.6.1.42, 2.6.1.6, 2.6.1.67
   4-Methyl-2-oxopentanoate + L-Glutamate ⇌ 2-Oxoglutarate + L-Leucine  (cytoplasm)
   Genes: G_CUR71604__46__1 or G_CUR71234__46__1

4. Isoleucine transaminase (ILETA), EC 2.6.1.42
   2-Oxoglutarate + L-Isoleucine ⇌ L-Glutamate + (S)-3-Methyl-2-oxopentanoate  (cytoplasm)
   Genes: G_CUR71604__46__1 or G_CUR71234__46__1

5. Valine transaminase (VALTA), EC 2.6.1.42, 2.6.1.6
   2-Oxoglutarate + L-Valine ⇌ L-Glutamate + 3-Methyl-2-oxobutanoate  (cytoplasm)
   Genes: G_CUR72753__46__1 or G_CUR71604__46__1 or G_CUR71604__46__1

6. 2-isopropylmalate synthase (IPPS), EC 2.3.3.13
   Acetyl-CoA + 3-Methyl-2-oxobutanoate + H2O → H+ + 3-Carboxy-3-hydroxy-4-methylpentanoate + CoA  (cytoplasm)
   Genes: G_CUR72463__46__1 or G_CUR73144__46__1

7. 2-isopropylmalate hydratase (IPPMIb), EC 4.2.1.33
   2-Isopropylmaleate + H2O ⇌ 3-Carboxy-3-hydroxy-4-methylpentanoate  (cytoplasm)
   Genes: (G_CUR72849__46__1 or G_CUR74580__46__1) and (G_CUR74582__46__1 or G_CUR72850__46__1)

8. Valine-pyruvate aminotransferase (VPAMTr), EC 2.6.1.66
   3-Methyl-2-oxobutanoate + L-Alanine ⇌ L-Valine + Pyruvate  (cytoplasm)
   Genes: G_CUR73852__46__1

9. 2-aceto-2-hydroxybutanoate synthase (ACHBS), EC 2.2.1.6
   H+ + 2-Oxobutanoate + Pyruvate → (S)-2-Aceto-2-hydroxybutanoate + CO2  (cytoplasm)
   Genes: (G_CUR71374__46__1 or G_CUR71374__46__1) and G_CUR71373__46__1

10. Ketol-acid reductoisomerase (2-Acetolactate) (KARA2), EC 1.1.1.86
   H+ + (S)-2-Aceto-2-hydroxybutanoate + NADPH ⇌ NADP+ + (R)-2,3-Dihydroxy-3-methylpentanoate  (cytoplasm)
   Genes: G_CUR71372__46__1

11. Dihydroxy-acid dehydratase (2,3-dihydroxy-3-methylpentanoate) (DHAD2), EC 4.2.1.9
   (R)-2,3-Dihydroxy-3-methylpentanoate → H2O + (S)-3-Methyl-2-oxopentanoate  (cytoplasm)
   Genes: G_CUR71833__46__1 or G_CUR76470__46__1 or G_CUR73146__46__1

12. Acetolactate synthase (ACLS), EC 2.2.1.6
   H+ + 2 Pyruvate → (S)-2-Acetolactate + CO2  (cytoplasm)
   Genes: (G_CUR71374__46__1 or G_CUR71374__46__1) and G_CUR71373__46__1

13. Ketol-acid reductoisomerase (2,3-dihydroxy-3-methylbutanoate) (KARA1), EC 1.1.1.86, 1.1.1.383
   (R)-2,3-Dihydroxy-3-methylbutanoate + NADP+ ⇌ H+ + (S)-2-Acetolactate + NADPH  (cytoplasm)
   Genes: G_CUR71372__46__1

14. Dihydroxy-acid dehydratase (2,3-dihydroxy-3-methylbutanoate) (DHAD1), EC 4.2.1.9
   (R)-2,3-Dihydroxy-3-methylbutanoate → 3-Methyl-2-oxobutanoate + H2O  (cytoplasm)
   Genes: G_CUR71833__46__1 or G_CUR76470__46__1 or G_CUR73146__46__1

15. 3-isopropylmalate dehydratase (IPPMIa), EC 4.2.1.33
   3-Carboxy-2-hydroxy-4-methylpentanoate ⇌ 2-Isopropylmaleate + H2O  (cytoplasm)
   Genes: (G_CUR74580__46__1 or G_CUR72849__46__1) and (G_CUR74582__46__1 or G_CUR72850__46__1)

16. L-threonine deaminase (THRD_L), EC 4.3.1.19
   L-Threonine → Ammonium + 2-Oxobutanoate  (cytoplasm)
   Genes: G_CUR71366__46__1 or G_CUR76335__46__1 or G_CUR73012__46__1